Others in Klebsiella pneumoniae UHKPC05
Subsystem of AGORA2 Klebsiella pneumoniae UHKPC05, a genome-scale metabolic model of Klebsiella pneumoniae UHKPC05, version 2.01. It holds 5 reactions and 11 genes.
Reactions are grouped by the subsystem they have in other AGORA2 strains.

1. 2,3-dihydroxybenzoate adenylate synthase, EC 2.7.7.58
   2,3-Dihydroxybenzoate + ATP + H+ => (2,3-Dihydroxybenzoyl)adenylate + Diphosphate  (cytoplasm)
   Genes: Y968_RS15085

2. Malonate decarboxylase, EC 4.1.1.89
   Malonate + H+ => Acetate + CO2  (cytoplasm)
   Genes: unknown gene and Y968_RS20010 and Y968_RS20020 and (WP_002888347.1 or WP_004152239.1) and Y968_RS20015 and Y968_RS20030 and unknown gene

3. NADPH protein-disulfide oxidoreductase
   NADP+ + Protein dithiol <=> H+ + NADPH + Protein disulfide  (cytoplasm)
   Genes: Y968_RS09980

4. triphosphoribosyl-dephospho-CoA synthase
   ATP + Dephospho-CoA + H+ <=> Adenine + 2-(5-triphosphoribosyl)-3-dephospho-CoA  (cytoplasm)
   Genes: WP_002913827.1 or Y968_RS07105

5. Peptide-methionine thioredoxin-disulfide S-oxidoreductase
   H2O + Peptide-L-methionine + Oxidized thioredoxin <=> Peptide-L-methionine (R)-S-oxide + Reduced thioredoxin  (cytoplasm)
   Genes: Y968_RS18270

Genes: Y968_RS15085, Y968_RS20010, Y968_RS20020, WP_002888347.1, WP_004152239.1, Y968_RS20015, Y968_RS20030, Y968_RS09980, WP_002913827.1, Y968_RS07105, Y968_RS18270